One subsystem of Clostridium_tyrobutyricum_UC7086_SEED_model (marcelo-nd/bacarena_DF), a genome-scale metabolic model of Clostridium tyrobutyricum UC7086: 19 reactions and 11 genes.
The model file names no subsystems; reactions are grouped by the subsystem or pathway that their identifiers have in BiGG, VMH, KEGG or MetaCyc, so a group may be only a fragment of its pathway.

- CoA + H+ + hexadecanoyl-acp ⇌ Palmitoyl-CoA + ACP in the cytosol_0. Acyl carrier protein acetyltransferase, encoded by fig|1212547.3.peg.1033.
- H+ + Malonyl-CoA + ACP ⇌ CoA + Malonyl-acyl-carrierprotein- in the cytosol_0. Malonyl CoA acyl carrier protein S malonyltransferase (EC 2.3.1.39, 2.3.1.85, 2.3.1.86), encoded by fig|1212547.3.peg.1033.
- Butyryl-ACP + Malonyl-acyl-carrierprotein- → CO2 + 3-Oxohexanoyl-[acp] + ACP in the cytosol_0. butyryl acyl carrier protein malonyl acyl carrier protein C acyltransferase decarboxylating (EC 2.3.1.179, 2.3.1.180, 2.3.1.41), encoded by fig|1212547.3.peg.1035 and (fig|1212547.3.peg.1031 or fig|1212547.3.peg.1775).
- NADP + D-3-Hydroxyhexanoyl-[acp] ⇌ NADPH + 3-Oxohexanoyl-[acp] in the cytosol_0. (3R)-3-Hydroxyhexanoyl-[acyl-carrier-protein]:NADP+ oxidoreductase (EC 1.1.1.100, 2.3.1.85, 2.3.1.86), encoded by fig|1212547.3.peg.532 or fig|1212547.3.peg.1124 or fig|1212547.3.peg.1110 or fig|1212547.3.peg.635 or fig|1212547.3.peg.1034.
- Acetyl-CoA + ACP ⇌ CoA + Acetyl-ACP in the cytosol_0. acetyl-CoA:[acyl-carrier-protein] S-acetyltransferase (EC 2.3.1.179, 2.3.1.180, 2.3.1.38), encoded by (fig|1212547.3.peg.1775 or fig|1212547.3.peg.1031) and fig|1212547.3.peg.1035.
- Malonyl-acyl-carrierprotein- + Acetyl-ACP → CO2 + Acetoacetyl-ACP + ACP in the cytosol_0. Acyl acyl carrier protein malonyl acyl carrier protein C acyltransferase decarboxylating (EC 2.3.1.179, 2.3.1.180, 2.3.1.41), encoded by (fig|1212547.3.peg.1775 or fig|1212547.3.peg.1031) and fig|1212547.3.peg.1035.
- NADP + (R)-3-Hydroxybutanoyl-[acyl-carrier protein] ⇌ NADPH + Acetoacetyl-ACP in the cytosol_0. (3R)-3-Hydroxybutanoyl-[acyl-carrier protein]:NADP+ oxidoreductase (EC 1.1.1.100, 2.3.1.85, 2.3.1.86), encoded by fig|1212547.3.peg.1124 or fig|1212547.3.peg.532 or fig|1212547.3.peg.1034 or fig|1212547.3.peg.635 or fig|1212547.3.peg.1110.
- H+ + Hexanoyl-ACP + Malonyl-acyl-carrierprotein- → CO2 + 3-oxooctanoyl-acp + ACP in the cytosol_0. hexanoyl acyl carrier protein malonyl acyl carrier protein C acyltransferase decarboxylating (EC 2.3.1.179, 2.3.1.180, 2.3.1.41), encoded by fig|1212547.3.peg.1035 and (fig|1212547.3.peg.1775 or fig|1212547.3.peg.1031).
- NADP + (R)-3-Hydroxyoctanoyl-[acyl-carrier protein] ⇌ NADPH + H+ + 3-oxooctanoyl-acp in the cytosol_0. (3R)-3-Hydroxyoctanoyl-[acyl-carrier-protein]:NADP+ oxidoreductase (EC 1.1.1.100, 2.3.1.85, 2.3.1.86), encoded by fig|1212547.3.peg.1110 or fig|1212547.3.peg.1034 or fig|1212547.3.peg.635 or fig|1212547.3.peg.1124 or fig|1212547.3.peg.532.
- Decanoyl-ACP + Malonyl-acyl-carrierprotein- → CO2 + 3-oxododecanoyl-acp + ACP in the cytosol_0. Decanoyl acyl carrier protein malonyl acyl carrier protein C acyltransferase decarboxylating (EC 2.3.1.179, 2.3.1.180, 2.3.1.41), encoded by (fig|1212547.3.peg.1031 or fig|1212547.3.peg.1775) and fig|1212547.3.peg.1035.
- NADP + D-3-Hydroxydodecanoyl-[acp] ⇌ NADPH + 3-oxododecanoyl-acp in the cytosol_0. (3R)-3-Hydroxydodecanoyl-[acyl-carrier-protein]:NADP+ oxidoreductase (EC 1.1.1.100, 2.3.1.85, 2.3.1.86), encoded by fig|1212547.3.peg.1110 or fig|1212547.3.peg.635 or fig|1212547.3.peg.1034 or fig|1212547.3.peg.532 or fig|1212547.3.peg.1124.
- Dodecanoyl-ACP + Malonyl-acyl-carrierprotein- → CO2 + 3-oxotetradecanoyl-acp + ACP in the cytosol_0. dodecanoyl acyl carrier protein malonyl acyl carrier protein C acyltransferase decarboxylating (EC 2.3.1.179, 2.3.1.180, 2.3.1.41), encoded by (fig|1212547.3.peg.1775 or fig|1212547.3.peg.1031) and fig|1212547.3.peg.1035.
- NADP + HMA ⇌ NADPH + 3-oxotetradecanoyl-acp in the cytosol_0. 3R 3 Hydroxytetradecanoyl acyl carrier protein NADP oxidoreductase (EC 1.1.1.100, 2.3.1.85, 2.3.1.86), encoded by fig|1212547.3.peg.1124 or fig|1212547.3.peg.532 or fig|1212547.3.peg.635 or fig|1212547.3.peg.1034 or fig|1212547.3.peg.1110.
- Myristoyl-ACP + Malonyl-acyl-carrierprotein- → CO2 + 3-oxohexadecanoyl-acp + ACP in the cytosol_0. Tetradecanoyl acyl carrier protein malonyl acyl carrier protein C acyltransferase decarboxylating (EC 2.3.1.179, 2.3.1.180, 2.3.1.41), encoded by fig|1212547.3.peg.1035 and (fig|1212547.3.peg.1775 or fig|1212547.3.peg.1031).
- NADP + R-3-hydroxypalmitoyl-acyl-carrierprotein- ⇌ NADPH + 3-oxohexadecanoyl-acp in the cytosol_0. (3R)-3-Hydroxypalmitoyl-[acyl-carrier-protein]:NADP+ oxidoreductase (EC 1.1.1.100, 2.3.1.85, 2.3.1.86), encoded by fig|1212547.3.peg.1124 or fig|1212547.3.peg.532 or fig|1212547.3.peg.1034 or fig|1212547.3.peg.635 or fig|1212547.3.peg.1110.
- Octanoyl-ACP + Malonyl-acyl-carrierprotein- → CO2 + 3-oxodecanoyl-acp + ACP in the cytosol_0. Octanoyl acyl carrier protein malonyl acyl carrier protein C acyltransferase decarboxylating (EC 2.3.1.179, 2.3.1.180, 2.3.1.41), encoded by fig|1212547.3.peg.1035 and (fig|1212547.3.peg.1031 or fig|1212547.3.peg.1775).
- NADP + (R)-3-Hydroxydecanoyl-[acyl-carrier protein] ⇌ NADPH + H+ + 3-oxodecanoyl-acp in the cytosol_0. (3R)-3-Hydroxydecanoyl-[acyl-carrier-protein]:NADP+ oxidoreductase (EC 1.1.1.100, 2.3.1.85, 2.3.1.86), encoded by fig|1212547.3.peg.532 or fig|1212547.3.peg.1124 or fig|1212547.3.peg.1110 or fig|1212547.3.peg.635 or fig|1212547.3.peg.1034.
- ATP + CoA + Palmitate → PPi + AMP + H+ + Palmitoyl-CoA in the cytosol_0. Palmitate:CoA ligase (AMP-forming) (EC 6.2.1.3), encoded by fig|1212547.3.peg.56.
- ATP + Acetyl-CoA + H2CO3 ⇌ ADP + Phosphate + H+ + Malonyl-CoA in the cytosol_0. Acetyl-CoA:carbon-dioxide ligase (ADP-forming) (EC 6.4.1.2), encoded by fig|1212547.3.peg.1796.

Subsystem: Fatty acid biosynthesis